Path2Models BMID000000142258: Pentose and glucuronate interconversions
Organism: Thermoanaerobacterium thermosaccharolyticum M0795
17 reactions and 16 genes.
The model assigns no subsystems; reactions are grouped by the KEGG pathway of their KEGG reaction, so a group may be only a fragment of its pathway. Arrows are two-way because the pipeline did not curate directions.

- D-xylulose 5-phosphate(2-) <=> D-ribulose 5-phosphate(2-) in the intracellular. D-Ribulose-5-phosphate 3-epimerase (EC 5.1.3.1), encoded by Thethe_01484.
- H(+) + D-ribulose 5-phosphate(2-) + ADP <=> ATP + D-Ribulose in the intracellular. ATP:D-ribulose 5-phosphotransferase (EC 2.7.1.16, 2.7.1.47), encoded by Thethe_00661.
- L-arabinopyranose <=> L-Ribulose in the intracellular. L-Arabinose aldose-ketose-isomerase (EC 5.3.1.4), encoded by Thethe_00660.
- H(+) + ADP + L-ribulose 5-phosphate(2-) <=> L-Ribulose + ATP in the intracellular. ATP:L-ribulose 5-phosphotransferase (EC 2.7.1.16), encoded by Thethe_00661.
- D-xylulose 5-phosphate(2-) <=> L-ribulose 5-phosphate(2-) in the intracellular. L-ribulose-5-phosphate 4-epimerase (EC 5.1.3.4), encoded by Thethe_00662.
- H(+) + D-xylulose 5-phosphate(2-) + ADP <=> ATP + D-Xylulose in the intracellular. ATP:D-xylulose 5-phosphotransferase (EC 2.7.1.17), encoded by Thethe_02133 or Thethe_02537.
- D-xylose <=> D-Xylulose in the intracellular. D-xylose aldose-ketose-isomerase (EC 5.3.1.5), encoded by Thethe_02538.
- H(+) + diphosphate(3-) + UDP-D-glucose(2-) <=> H(+) + UTP (3-) + alpha-D-glucose 1-phosphate(2-) in the intracellular. UTP:alpha-D-glucose-1-phosphate uridylyltransferase (EC 2.7.7.9), encoded by Thethe_00973.
- D-glucopyranuronate <=> D-fructuronate in the intracellular. D-glucuronate aldose-ketose-isomerase (EC 5.3.1.12), encoded by Thethe_02454.
- H(+) + NADH(2-) + D-fructuronate <=> D-mannonate + NAD(+) in the intracellular. D-Mannonate:NAD+ 5-oxidoreductase (EC 1.1.1.57), encoded by Thethe_02437.
- H2O + 2-dehydro-3-deoxy-D-gluconate <=> D-mannonate in the intracellular. D-mannonate hydro-lyase (EC 4.2.1.8), encoded by Thethe_00934.
- H2O + UDP-D-glucose(2-) + 2 NAD(+) <=> 3 H(+) + 2 NADH(2-) + UDP-alpha-D-glucuronate(3-) in the intracellular. UDP-glucose:NAD+ 6-oxidoreductase (EC 1.1.1.22), encoded by Thethe_00869.
- H(+) + NADH(2-) + D-Tagaturonate <=> D-altronate + NAD(+) in the intracellular. D-Altronate:NAD+ 3-oxidoreductase (EC 1.1.1.57, 1.1.1.58), encoded by Thethe_02446.
- H2O + 2-dehydro-3-deoxy-D-gluconate <=> D-altronate in the intracellular. D-altronate hydro-lyase (2-dehydro-3-deoxy-D-gluconate-forming) (EC 4.2.1.7), encoded by Thethe_02445.
- H(+) + NADH(2-) + 3-deoxy-D-glycero-hexo-2,5-diulosonate <=> 2-dehydro-3-deoxy-D-gluconate + NAD(+) in the intracellular. 2-Dehydro-3-deoxy-D-gluconate:NAD+ 5-oxidoreductase (EC 1.1.1.125, 1.1.1.127), encoded by Thethe_02434.
- D-Tagaturonate <=> alpha-D-galacturonate in the intracellular. D-Galacturonate aldose-ketose-isomerase (EC 5.3.1.12), encoded by Thethe_02454.
- 5-dehydro-4-deoxy-D-glucuronate <=> 3-deoxy-D-glycero-hexo-2,5-diulosonate in the intracellular. 5-Dehydro-4-deoxy-D-glucuronate ketol-isomerase (EC 5.3.1.17), encoded by Thethe_02435.

Genes: Thethe_01484, Thethe_00660, Thethe_00661, Thethe_00662, Thethe_02133, Thethe_02537, Thethe_02538, Thethe_00973, Thethe_00869, Thethe_02454, Thethe_02437, Thethe_00934, Thethe_02445, Thethe_02446, Thethe_02435, Thethe_02434